# Cardiolipin Biosynthesis CL(20:4(5Z,8Z,11Z,14Z)/22:6(4Z,7Z,10Z,13Z,16Z,19Z)/22:6(4Z,7Z,10Z,13Z,16Z,19Z)/22:5(7Z,10Z,13Z,16Z,19Z)) (SMP0095279, PW096300)

Organism: Rattus norvegicus
Category: Metabolic

## Reactions
1. NADH + Dihydroxyacetone phosphate + Hydrogen Ion => NAD + Glycerol 3-phosphate; catalysed by Glycerol-3-phosphate dehydrogenase [NAD(+)], cytoplasmic (Gpd1l)
2. Arachidonyl-CoA + Glycerol 3-phosphate => Coenzyme A + LPA(20:4(5Z,8Z,11Z,14Z)/0:0); catalysed by Glycerol-3-phosphate acyltransferase 2, mitochondrial (Gpat2)
3. Docosahexaenoyl-CoA + LPA(20:4(5Z,8Z,11Z,14Z)/0:0) => Coenzyme A + PA(20:4(5Z,8Z,11Z,14Z)/22:6(4Z,7Z,10Z,13Z,16Z,19Z)); catalysed by 1-acylglycerol-3-phosphate O-acyltransferase 1
4. Transport: PA(20:4(5Z,8Z,11Z,14Z)/22:6(4Z,7Z,10Z,13Z,16Z,19Z)) [Mitochondrial Outer Membrane] => PA(20:4(5Z,8Z,11Z,14Z)/22:6(4Z,7Z,10Z,13Z,16Z,19Z)) [Mitochondrial Inner Membrane]
5. Cytidine triphosphate + PA(20:4(5Z,8Z,11Z,14Z)/22:6(4Z,7Z,10Z,13Z,16Z,19Z)) => CDP-DG(20:4(5Z,8Z,11Z,14Z)/22:6(4Z,7Z,10Z,13Z,16Z,19Z)) + Pyrophosphate; catalysed by Phosphatidate cytidylyltransferase (Cds2); EC 2.7.7.41
6. CDP-DG(20:4(5Z,8Z,11Z,14Z)/22:6(4Z,7Z,10Z,13Z,16Z,19Z)) + Glycerol 3-phosphate => PGP(20:4(5Z,8Z,11Z,14Z)/22:6(4Z,7Z,10Z,13Z,16Z,19Z)) + Cytidine monophosphate; catalysed by CDP-diacylglycerol--glycerol-3-phosphate 3-phosphatidyltransferase (Pgs1); EC 2.7.8.5
7. PGP(20:4(5Z,8Z,11Z,14Z)/22:6(4Z,7Z,10Z,13Z,16Z,19Z)) + Water => PG(20:4(5Z,8Z,11Z,14Z)/22:6(4Z,7Z,10Z,13Z,16Z,19Z)) + Phosphate; catalysed by Phosphatidylglycerophosphatase and protein-tyrosine phosphatase 1 (Ptpmt1)
8. PG(20:4(5Z,8Z,11Z,14Z)/22:6(4Z,7Z,10Z,13Z,16Z,19Z)) + CDP-DG(22:6(4Z,7Z,10Z,13Z,16Z,19Z)/22:5(7Z,10Z,13Z,16Z,19Z)) => Cytidine monophosphate + CL(20:4(5Z,8Z,11Z,14Z)/22:6(4Z,7Z,10Z,13Z,16Z,19Z)/22:6(4Z,7Z,10Z,13Z,16Z,19Z)/22:5(7Z,10Z,13Z,16Z,19Z)); catalysed by Cardiolipin synthase (CMP-forming) (Crls1)

## Linked pathways
Glycolysis via Dihydroxyacetone phosphate

## Proteins
Phosphatidate cytidylyltransferase (Cds2, G3V8W2); Phosphatidylglycerophosphatase and protein-tyrosine phosphatase 1 (Ptpmt1, G3V7B6); CDP-diacylglycerol--glycerol-3-phosphate 3-phosphatidyltransferase (Pgs1, D4A5W8); Cardiolipin synthase (CMP-forming) (Crls1, Q5U2V5); Glycerol-3-phosphate dehydrogenase [NAD(+)] (Gpd1l, D3ZAP9); Glycerol-3-phosphate acyltransferase 2, mitochondrial (Gpat2, D3ZI76); 1-acylglycerol-3-phosphate O-acyltransferase 1

## Metabolites
Arachidonyl-CoA; CDP-DG(20:4(5Z,8Z,11Z,14Z)/22:6(4Z,7Z,10Z,13Z,16Z,19Z)); CDP-DG(22:6(4Z,7Z,10Z,13Z,16Z,19Z)/22:5(7Z,10Z,13Z,16Z,19Z)); CL(20:4(5Z,8Z,11Z,14Z)/22:6(4Z,7Z,10Z,13Z,16Z,19Z)/22:6(4Z,7Z,10Z,13Z,16Z,19Z)/22:5(7Z,10Z,13Z,16Z,19Z)); Coenzyme A; Cytidine monophosphate; Cytidine triphosphate; Dihydroxyacetone phosphate; Docosahexaenoyl-CoA; Glycerol 3-phosphate; Hydrogen Ion; LPA(20:4(5Z,8Z,11Z,14Z)/0:0); NAD; NADH; PA(20:4(5Z,8Z,11Z,14Z)/22:6(4Z,7Z,10Z,13Z,16Z,19Z)); PG(20:4(5Z,8Z,11Z,14Z)/22:6(4Z,7Z,10Z,13Z,16Z,19Z)); PGP(20:4(5Z,8Z,11Z,14Z)/22:6(4Z,7Z,10Z,13Z,16Z,19Z)); Phosphate; Pyrophosphate; Water

## Description
Cardiolipin (CL) is an important component of the inner mitochondrial membrane where it constitutes about 20% of the total lipid composition. It is essential for the optimal function of numerous enzymes that are involved in mitochondrial energy metabolism (Wikipedia). Cardiolipin biosynthesis occurs mainly in the mitochondria, but there also exists an alternative synthesis route for CDP-diacylglycerol that takes place in the endoplasmic reticulum. This second route may supplement this pathway. All membrane-localized enzymes are coloured dark green in the image. First, dihydroxyacetone phosphate (or glycerone phosphate) from glycolysis is used by the cytosolic enzyme glycerol-3-phosphate dehydrogenase [NAD(+)] to synthesize sn-glycerol 3-phosphate. Second, the mitochondrial outer membrane enzyme glycerol-3-phosphate acyltransferase esterifies an acyl-group to the sn-1 position of sn-glycerol 3-phosphate to form 1-acyl-sn-glycerol 3-phosphate (lysophosphatidic acid or LPA). Third, the enzyme 1-acyl-sn-glycerol-3-phosphate acyltransferase converts LPA into phosphatidic acid (PA or 1,2-diacyl-sn-glycerol 3-phosphate) by esterifying an acyl-group to the sn-2 position of the glycerol backbone. PA is then transferred to the inner mitochondrial membrane to continue cardiolipin synthesis. Fourth, magnesium-dependent phosphatidate cytidylyltransferase catalyzes the conversion of PA into CDP-diacylglycerol. Fifth, CDP-diacylglycerol--glycerol-3-phosphate 3-phosphatidyltransferase synthesizes phosphatidylglycerophosphate (PGP). Sixth, phosphatidylglycerophosphatase and protein-tyrosine phosphatase dephosphorylates PGP to form phosphatidylglycerol (PG). Last, cardiolipin synthase catalyzes the synthesis of cardiolipin by transferring a phosphatidyl group from a second CDP-diacylglycerol to PG. It requires a divalent metal cation cofactor.